One subsystem of lane122s000538_bin.1.p (franciscozorrilla/soil_auxo), a genome-scale metabolic model of an organism or community that the file does not name: 9 reactions and 3 genes.
The model file names no subsystems; reactions are grouped by the subsystem or pathway that their identifiers have in BiGG, VMH, KEGG or MetaCyc, so a group may be only a fragment of its pathway.

1. Allantoinase, EC 3.5.2.5
   Allantoin + H2O => Allantoate + H+  (cytosol)

2. Nitrous oxide reductase (nadh), EC 1.7.99.6
   H+ + Nitrous oxide + NADH => H2O + Nitrogen + NAD+  (cytosol)
   Genes: NODE_9_length_282173_cov_124_103557_24

3. Nitrate reductase (Ubiquinol-8)
   Nitrate [periplasm] + Ubiquinol-8 [cytosol] => H2O [periplasm] + Nitrite [periplasm] + Ubiquinone-8 [cytosol]

4. Nitrite Reductase (Ubiquinole-8, periplasm)
   2 H+ [periplasm] + Nitrite [periplasm] + 3 Ubiquinol-8 [cytosol] => 2 H2O [periplasm] + Ammonium [periplasm] + 3 Ubiquinone-8 [cytosol]

5. Nitric oxide dioxygenase, EC 1.14.12.17
   NADH + 2 Nitric oxide + 2 O2 => H+ + NAD+ + 2 Nitrate  (cytosol)
   Genes: NODE_8_length_285182_cov_130_826969_74

6. Nitric oxide dioxygenase, EC 1.14.12.17
   NADPH + 2 Nitric oxide + 2 O2 => H+ + NADP+ + 2 Nitrate  (cytosol)
   Genes: NODE_8_length_285182_cov_130_826969_74

7. Ureidoglycolate hydrolase, EC 3.5.1.116, 3.5.3.19
   H2O + 2 H+ + (-)-Ureidoglycolate => CO2 + Glyoxylate + 2 Ammonium  (cytosol)

8. Urea carboxylase, EC 6.3.4.6
   ATP + Bicarbonate + Urea <=> ADP + Allophanate + H+ + Phosphate  (cytosol)
   Genes: NODE_4_length_420263_cov_110_435583_132

9. Allophanate hydrolase, EC 3.5.1.54
   Allophanate + H2O + 3 H+ => 2 CO2 + 2 Ammonium  (cytosol)
   Genes: NODE_4_length_420263_cov_110_435583_132

Subsystem: Nitrogen metabolism